# Fatty acid metabolism - Nitrobacter vulgaris MLSD-S22
KEGG pathway nvb01212
Organism: Nitrobacter vulgaris MLSD-S22
Genes are placed on KEGG's reference pathway by orthology. The organism may not use every step.
Only part of this genome's gene assignments is listed here.
Class: Pathway map

Reactions
Acetyl-[acyl-carrier protein] + Malonyl-[acyl-carrier protein] => Acetoacetyl-[acp]. Acetyl-[acyl-carrier protein] + Malonyl-[acyl-carrier protein] <=> Acetoacetyl-[acp] + CO2 + Acyl-carrier protein (R04355, EC 2.3.1.41). Catalysed by 3-oxoacyl-[acyl-carrier-protein] synthase I: fabB (ACS5HD_04630).
Butyryl-[acp] + Malonyl-[acyl-carrier protein] => 3-Oxohexanoyl-[acp]. Butyryl-[acp] + Malonyl-[acyl-carrier protein] <=> 3-Oxohexanoyl-[acp] + CO2 + Acyl-carrier protein (R04952, EC 2.3.1.41). Catalysed by 3-oxoacyl-[acyl-carrier-protein] synthase I: fabB.
Hexanoyl-[acp] + Malonyl-[acyl-carrier protein] => 3-Oxooctanoyl-[acp]. Hexanoyl-[acp] + Malonyl-[acyl-carrier protein] <=> 3-Oxooctanoyl-[acp] + CO2 + Acyl-carrier protein (R04957, EC 2.3.1.41). Catalysed by 3-oxoacyl-[acyl-carrier-protein] synthase I: fabB.
Octanoyl-[acp] + Malonyl-[acyl-carrier protein] => 3-Oxodecanoyl-[acp]. Octanoyl-[acp] + Malonyl-[acyl-carrier protein] <=> 3-Oxodecanoyl-[acp] + CO2 + Acyl-carrier protein (R04960, EC 2.3.1.41). Catalysed by 3-oxoacyl-[acyl-carrier-protein] synthase I: fabB.
Decanoyl-[acp] + Malonyl-[acyl-carrier protein] => 3-Oxododecanoyl-[acp]. Decanoyl-[acp] + Malonyl-[acyl-carrier protein] <=> 3-Oxododecanoyl-[acp] + CO2 + Acyl-carrier protein (R04963, EC 2.3.1.41). Catalysed by 3-oxoacyl-[acyl-carrier-protein] synthase I: fabB.
Dodecanoyl-[acyl-carrier protein] + Malonyl-[acyl-carrier protein] => 3-Oxotetradecanoyl-[acp]. Dodecanoyl-[acyl-carrier protein] + Malonyl-[acyl-carrier protein] <=> 3-Oxotetradecanoyl-[acp] + CO2 + Acyl-carrier protein (R04726, EC 2.3.1.41). Catalysed by 3-oxoacyl-[acyl-carrier-protein] synthase I: fabB.
Tetradecanoyl-[acp] + Malonyl-[acyl-carrier protein] => 3-Oxohexadecanoyl-[acp]. Tetradecanoyl-[acp] + Malonyl-[acyl-carrier protein] <=> 3-Oxohexadecanoyl-[acp] + CO2 + Acyl-carrier protein (R04968, EC 2.3.1.41). Catalysed by 3-oxoacyl-[acyl-carrier-protein] synthase I: fabB.
Acetyl-CoA => Malonyl-CoA. ATP + Acetyl-CoA + HCO3- <=> ADP + Orthophosphate + Malonyl-CoA (R00742, EC 6.4.1.2). Catalysed by acetyl-CoA carboxylase, biotin carboxylase subunit: accC (ACS5HD_14395); acetyl-CoA carboxylase carboxyl transferase subunit beta: accD (ACS5HD_04520).
Hexadecanoyl-[acp] => 3-Oxostearoyl-[acp]. Hexadecanoyl-[acp] + Malonyl-[acyl-carrier protein] <=> 3-Oxostearoyl-[acp] + Acyl-carrier protein + CO2 (R07762, EC 2.3.1.41). Catalysed by 3-oxoacyl-[acyl-carrier-protein] synthase I: fabB.
